Transport [c, erm] in Saccharomyces cerevisiae S288C
Subsystem of The Consensus Genome-Scale Metabolic Model of Yeast (hongzhonglu/digital_cell_course), a genome-scale metabolic model of Saccharomyces cerevisiae S288C. It holds 72 reactions and 3 genes.

1. laurate transport, cytoplasm-ER membrane (r_3508)
   laurate [cytoplasm] <-> laurate [endoplasmic reticulum membrane]

2. myristate transport, cytoplasm-ER membrane (r_3509)
   myristate [cytoplasm] <-> myristate [endoplasmic reticulum membrane]

3. palmitate transport, cytoplasm-ER membrane (r_3510)
   palmitate [cytoplasm] <-> palmitate [endoplasmic reticulum membrane]

4. palmitoleate transport, cytoplasm-ER membrane (r_3511)
   palmitoleate [cytoplasm] <-> palmitoleate [endoplasmic reticulum membrane]

5. stearate transport, cytoplasm-ER membrane (r_3512)
   stearate [cytoplasm] <-> stearate [endoplasmic reticulum membrane]

6. oleate transport, cytoplasm-ER membrane (r_3513)
   oleate [cytoplasm] <-> oleate [endoplasmic reticulum membrane]

7. malonyl-CoA transport, cytoplasm-ER membrane (r_3514)
   malonyl-CoA [cytoplasm] <-> malonyl-CoA [endoplasmic reticulum membrane]

8. lauroyl-CoA transport, cytoplasm-ER membrane (r_3515)
   lauroyl-CoA [cytoplasm] <-> lauroyl-CoA [endoplasmic reticulum membrane]

9. myristoyl-CoA transport, cytoplasm-ER membrane (r_3516)
   myristoyl-CoA [cytoplasm] <-> myristoyl-CoA [endoplasmic reticulum membrane]

10. palmitoyl-CoA transport, cytoplasm-ER membrane (r_3517)
   palmitoyl-CoA [cytoplasm] <-> palmitoyl-CoA [endoplasmic reticulum membrane]

11. palmitoleoyl-CoA transport, cytoplasm-ER membrane (r_3518)
   palmitoleoyl-CoA(4-) [cytoplasm] <-> palmitoleoyl-CoA(4-) [endoplasmic reticulum membrane]

12. stearoyl-CoA transport, cytoplasm-ER membrane (r_3519)
   stearoyl-CoA [cytoplasm] <-> stearoyl-CoA [endoplasmic reticulum membrane]

13. oleoyl-CoA transport, cytoplasm-ER membrane (r_3520)
   oleoyl-CoA [cytoplasm] <-> oleoyl-CoA [endoplasmic reticulum membrane]

14. icosanoyl-CoA transport, cytoplasm-ER membrane (r_3521)
   icosanoyl-CoA [cytoplasm] <-> icosanoyl-CoA [endoplasmic reticulum membrane]

15. docosanoyl-CoA transport, cytoplasm-ER membrane (r_3522)
   docosanoyl-CoA [cytoplasm] <-> docosanoyl-CoA [endoplasmic reticulum membrane]

16. tetracosanoyl-CoA transport, cytoplasm-ER membrane (r_3523)
   tetracosanoyl-CoA [cytoplasm] <-> tetracosanoyl-CoA [endoplasmic reticulum membrane]

17. hexacosanoyl-CoA transport, cytoplasm-ER membrane (r_3524)
   hexacosanoyl-CoA [cytoplasm] <-> hexacosanoyl-CoA [endoplasmic reticulum membrane]

18. H+ transport, cytoplasm-ER membrane (r_3525)
   H+ [cytoplasm] <-> H+ [endoplasmic reticulum membrane]

19. H2O transport, cytoplasm-ER membrane (r_3526)
   H2O [cytoplasm] <-> H2O [endoplasmic reticulum membrane]
   Genes: AQY2 or AQY1

20. CO2 transport, cytoplasm-ER membrane (r_3527)
   carbon dioxide [cytoplasm] <-> carbon dioxide [endoplasmic reticulum membrane]

21. coenzyme A transport, cytoplasm-ER membrane (r_3528)
   coenzyme A [cytoplasm] <-> coenzyme A [endoplasmic reticulum membrane]

22. NADPH transport, cytoplasm-ER membrane (r_3529)
   NADPH [cytoplasm] <-> NADPH [endoplasmic reticulum membrane]

23. NADP(+) transport, cytoplasm-ER membrane (r_3530)
   NADP(+) [cytoplasm] <-> NADP(+) [endoplasmic reticulum membrane]

24. O2 transport, cytoplasm-ER membrane (r_3531)
   oxygen [cytoplasm] <-> oxygen [endoplasmic reticulum membrane]

25. NADH transport, cytoplasm-ER membrane (r_3532)
   NADH [cytoplasm] <-> NADH [endoplasmic reticulum membrane]

26. NAD transport, cytoplasm-ER membrane (r_3533)
   NAD [cytoplasm] <-> NAD [endoplasmic reticulum membrane]

27. glycerol 3-phosphate transport, cytoplasm-ER membrane (r_3534)
   glycerol 3-phosphate [cytoplasm] <-> glycerol 3-phosphate [endoplasmic reticulum membrane]

28. dihydroxyacetone phosphate transport, cytoplasm-ER membrane (r_3535)
   dihydroxyacetone phosphate [cytoplasm] <-> dihydroxyacetone phosphate [endoplasmic reticulum membrane]

29. diphosphate transport, cytoplasm-ER membrane (r_3536)
   diphosphate [cytoplasm] <-> diphosphate [endoplasmic reticulum membrane]

30. phosphate transport, cytoplasm-ER membrane (r_3537)
   phosphate [cytoplasm] <-> phosphate [endoplasmic reticulum membrane]

31. CTP transport, cytoplasm-ER membrane (r_3538)
   CTP [cytoplasm] <-> CTP [endoplasmic reticulum membrane]

32. CDP transport, cytoplasm-ER membrane (r_3539)
   CDP [cytoplasm] <-> CDP [endoplasmic reticulum membrane]

33. CMP transport, cytoplasm-ER membrane (r_3540)
   CMP [cytoplasm] <-> CMP [endoplasmic reticulum membrane]

34. CDP-ethanolamine transport, cytoplasm-ER membrane (r_3541)
   CDP-ethanolamine [cytoplasm] <-> CDP-ethanolamine [endoplasmic reticulum membrane]

35. CDP-choline transport, cytoplasm-ER membrane (r_3542)
   CDP-choline [cytoplasm] <-> CDP-choline [endoplasmic reticulum membrane]

36. ATP transport, cytoplasm-ER membrane (r_3543)
   ATP [cytoplasm] <-> ATP [endoplasmic reticulum membrane]

37. AMP transport, cytoplasm-ER membrane (r_3544)
   AMP [cytoplasm] <-> AMP [endoplasmic reticulum membrane]

38. L-serine transport, cytoplasm-ER membrane (r_3545)
   L-serine [cytoplasm] <-> L-serine [endoplasmic reticulum membrane]
   Genes: GAP1

39. myo-inositol transport, cytoplasm-ER membrane (r_3546)
   myo-inositol [cytoplasm] <-> myo-inositol [endoplasmic reticulum membrane]

40. S-adenosyl-L-methionine transport, cytoplasm-ER membrane (r_3547)
   S-adenosyl-L-methionine [cytoplasm] <-> S-adenosyl-L-methionine [endoplasmic reticulum membrane]

41. S-adenosyl-L-homocysteine transport, cytoplasm-ER membrane (r_3548)
   S-adenosyl-L-homocysteine [cytoplasm] <-> S-adenosyl-L-homocysteine [endoplasmic reticulum membrane]

42. episterol transport, cytoplasm-ER membrane (r_3549)
   episterol [cytoplasm] <-> episterol [endoplasmic reticulum membrane]

43. fecosterol transport, cytoplasm-ER membrane (r_3550)
   fecosterol [cytoplasm] <-> fecosterol [endoplasmic reticulum membrane]

44. lanosterol transport, cytoplasm-ER membrane (r_3551)
   lanosterol [cytoplasm] <-> lanosterol [endoplasmic reticulum membrane]

45. ergosterol transport, cytoplasm-ER membrane (r_3552)
   ergosterol [cytoplasm] <-> ergosterol [endoplasmic reticulum membrane]

46. zymosterol transport, cytoplasm-ER membrane (r_3553)
   zymosterol [cytoplasm] <-> zymosterol [endoplasmic reticulum membrane]

47. diglyceride (1-16:0, 2-16:1) transport, cytoplasm-ER membrane (r_3554)
   diglyceride (1-16:0, 2-16:1) [cytoplasm] <-> diglyceride (1-16:0, 2-16:1) [endoplasmic reticulum membrane]

48. diglyceride (1-16:1, 2-16:1) transport, cytoplasm-ER membrane (r_3555)
   diglyceride (1-16:1, 2-16:1) [cytoplasm] <-> diglyceride (1-16:1, 2-16:1) [endoplasmic reticulum membrane]

49. diglyceride (1-18:0, 2-16:1) transport, cytoplasm-ER membrane (r_3556)
   diglyceride (1-18:0, 2-16:1) [cytoplasm] <-> diglyceride (1-18:0, 2-16:1) [endoplasmic reticulum membrane]

50. diglyceride (1-18:1, 2-16:1) transport, cytoplasm-ER membrane (r_3557)
   diglyceride (1-18:1, 2-16:1) [cytoplasm] <-> diglyceride (1-18:1, 2-16:1) [endoplasmic reticulum membrane]

51. diglyceride (1-16:0, 2-18:1) transport, cytoplasm-ER membrane (r_3558)
   diglyceride (1-16:0, 2-18:1) [cytoplasm] <-> diglyceride (1-16:0, 2-18:1) [endoplasmic reticulum membrane]

52. diglyceride (1-16:1, 2-18:1) transport, cytoplasm-ER membrane (r_3559)
   diglyceride (1-16:1, 2-18:1) [cytoplasm] <-> diglyceride (1-16:1, 2-18:1) [endoplasmic reticulum membrane]

53. diglyceride (1-18:0, 2-18:1) transport, cytoplasm-ER membrane (r_3560)
   diglyceride (1-18:0, 2-18:1) [cytoplasm] <-> diglyceride (1-18:0, 2-18:1) [endoplasmic reticulum membrane]

54. diglyceride (1-18:1, 2-18:1) transport, cytoplasm-ER membrane (r_3561)
   diglyceride (1-18:1, 2-18:1) [cytoplasm] <-> diglyceride (1-18:1, 2-18:1) [endoplasmic reticulum membrane]

55. 1-phosphatidyl-1D-myo-inositol (1-16:0, 2-16:1) transport, cytoplasm-ER membrane (r_3562)
   1-phosphatidyl-1D-myo-inositol (1-16:0, 2-16:1) [cytoplasm] <-> 1-phosphatidyl-1D-myo-inositol (1-16:0, 2-16:1) [endoplasmic reticulum membrane]

56. 1-phosphatidyl-1D-myo-inositol (1-16:1, 2-16:1) transport, cytoplasm-ER membrane (r_3563)
   1-phosphatidyl-1D-myo-inositol (1-16:1, 2-16:1) [cytoplasm] <-> 1-phosphatidyl-1D-myo-inositol (1-16:1, 2-16:1) [endoplasmic reticulum membrane]

57. 1-phosphatidyl-1D-myo-inositol (1-18:0, 2-16:1) transport, cytoplasm-ER membrane (r_3564)
   1-phosphatidyl-1D-myo-inositol (1-18:0, 2-16:1) [cytoplasm] <-> 1-phosphatidyl-1D-myo-inositol (1-18:0, 2-16:1) [endoplasmic reticulum membrane]

58. 1-phosphatidyl-1D-myo-inositol (1-18:1, 2-16:1) transport, cytoplasm-ER membrane (r_3565)
   1-phosphatidyl-1D-myo-inositol (1-18:1, 2-16:1) [cytoplasm] <-> 1-phosphatidyl-1D-myo-inositol (1-18:1, 2-16:1) [endoplasmic reticulum membrane]

59. 1-phosphatidyl-1D-myo-inositol (1-16:0, 2-18:1) transport, cytoplasm-ER membrane (r_3566)
   1-phosphatidyl-1D-myo-inositol (1-16:0, 2-18:1) [cytoplasm] <-> 1-phosphatidyl-1D-myo-inositol (1-16:0, 2-18:1) [endoplasmic reticulum membrane]

60. 1-phosphatidyl-1D-myo-inositol (1-16:1, 2-18:1) transport, cytoplasm-ER membrane (r_3567)
   1-phosphatidyl-1D-myo-inositol (1-16:1, 2-18:1) [cytoplasm] <-> 1-phosphatidyl-1D-myo-inositol (1-16:1, 2-18:1) [endoplasmic reticulum membrane]

61. 1-phosphatidyl-1D-myo-inositol (1-18:0, 2-18:1) transport, cytoplasm-ER membrane (r_3568)
   1-phosphatidyl-1D-myo-inositol (1-18:0, 2-18:1) [cytoplasm] <-> 1-phosphatidyl-1D-myo-inositol (1-18:0, 2-18:1) [endoplasmic reticulum membrane]

62. 1-phosphatidyl-1D-myo-inositol (1-18:1, 2-18:1) transport, cytoplasm-ER membrane (r_3569)
   1-phosphatidyl-1D-myo-inositol (1-18:1, 2-18:1) [cytoplasm] <-> 1-phosphatidyl-1D-myo-inositol (1-18:1, 2-18:1) [endoplasmic reticulum membrane]

63. sn-glycero-3-phosphocholine transport, ER membrane-cytoplasm (r_3570)
   sn-glycero-3-phosphocholine [endoplasmic reticulum membrane] <-> sn-glycero-3-phosphocholine [cytoplasm]

64. ergosterol ester transport, ER membrane-cytoplasm (r_3973)
   ergosterol ester backbone [endoplasmic reticulum membrane] <-> ergosterol ester backbone [cytoplasm]
   Note: pseudo-reaction part of the SLIMEr formalism (PR #112); units in mg/gDWh

65. phosphatidyl-L-serine transport, ER membrane-cytoplasm (r_3987)
   phosphatidyl-L-serine backbone [endoplasmic reticulum membrane] <-> phosphatidyl-L-serine backbone [cytoplasm]
   Note: pseudo-reaction part of the SLIMEr formalism (PR #112); units in mg/gDWh

66. phosphatidylcholine transport, ER membrane-cytoplasm (r_3996)
   phosphatidylcholine backbone [endoplasmic reticulum membrane] <-> phosphatidylcholine backbone [cytoplasm]
   Note: pseudo-reaction part of the SLIMEr formalism (PR #112); units in mg/gDWh

67. phosphatidylethanolamine transport, ER membrane-cytoplasm (r_4005)
   phosphatidylethanolamine backbone [endoplasmic reticulum membrane] <-> phosphatidylethanolamine backbone [cytoplasm]
   Note: pseudo-reaction part of the SLIMEr formalism (PR #112); units in mg/gDWh

68. triglyceride transport, ER membrane-cytoplasm (r_4038)
   triglyceride backbone [endoplasmic reticulum membrane] <-> triglyceride backbone [cytoplasm]
   Note: pseudo-reaction part of the SLIMEr formalism (PR #112); units in mg/gDWh

69. phosphatidate transport (r_4057)
   phosphatidate backbone [endoplasmic reticulum membrane] -> phosphatidate backbone [cytoplasm]
   Note: pseudo-reaction part of the SLIMEr formalism (PR #112); units in mg/gDWh

70. diglyceride transport (r_4058)
   diglyceride backbone [endoplasmic reticulum membrane] -> diglyceride backbone [cytoplasm]
   Note: pseudo-reaction part of the SLIMEr formalism (PR #112); units in mg/gDWh

71. sn-2-acyl-1-lysophosphatidylinositol transport (r_4059)
   sn-2-acyl-1-lysophosphatidylinositol backbone [endoplasmic reticulum membrane] -> sn-2-acyl-1-lysophosphatidylinositol backbone [cytoplasm]
   Note: pseudo-reaction part of the SLIMEr formalism (PR #112); units in mg/gDWh

72. ATP transport (r_4624), EC 2.7.4.6
   ATP [cytoplasm] + ADP [endoplasmic reticulum membrane] <-> ADP [cytoplasm] + ATP [endoplasmic reticulum membrane]
   Note: added after Gapfilling (PR #185); rhea:34999; unknown transporter